Riboflavin Metabolism in Yarrowia lipolytica CLIB122
Subsystem of Kavšček2015 - Genome-scale metabolic model of Yarrowia lipolytica (iMK735) (27410/group-assingment-team-10), a genome-scale metabolic model of Yarrowia lipolytica CLIB122. It holds 12 reactions and 12 genes.

1. acid phosphatase extracellular secreted (ACP1e), EC 3.1.3.2
   FMN + H2O → Phosphate + Riboflavin  (extra_organism)
   Genes: YALI0A12573g and YALI0E27093g and YALI0E32681g and YALI0E35222g and YALI0F23067g and YALI0F25773g

2. 3 4 Dihydroxy 2 butanone 4 phosphate synthase (DB4PS), EC 4.1.99.12
   D Ribulose 5 phosphate → 3 4 dihydroxy 2 butanone 4 phosphate + Formate + H  (cytosol)

3. riboflavin synthase (RBFSa), EC 2.5.1.9
   4 1 D Ribitylamino 5 aminouracil + 3 4 dihydroxy 2 butanone 4 phosphate → 6 7 Dimethyl 8 1 D ribityl lumazine + 2 H2O + Phosphate  (cytosol)
   Genes: YALI0A12045g

4. riboflavin synthase (RBFSb), EC 2.5.1.9
   2 6 7 Dimethyl 8 1 D ribityl lumazine → 4 1 D Ribitylamino 5 aminouracil + Riboflavin  (cytosol)
   Genes: YALI0C01111g

5. riboflavin kinase (RBFK), EC 2.7.1.26
   ATP + Riboflavin → ADP + FMN + H  (cytosol)
   Genes: YALI0B01826g

6. FMN adenylyltransferase (FMNAT), EC 2.7.7.2
   ATP + FMN + H → Flavin adenine dinucleotide oxidized + Diphosphate  (cytosol)
   Genes: YALI0D25564g

7. GTP cyclohydrolase II (GTPCII), EC 3.5.4.25
   GTP + 3 H2O → 2 5 Diamino 6 hydroxy 4 5 phosphoribosylamino pyrimidine + Formate + 2 H + Diphosphate  (cytosol)
   Genes: YALI0E02288g

8. diaminohydroxyphosphoribosylaminopyrimidine deaminase (DHPPDA), EC 3.5.4.26
   2 5 Diamino 6 hydroxy 4 5 phosphoribosylamino pyrimidine + H + H2O → 5 Amino 6 5 phosphoribosylamino uracil + Ammonium  (cytosol)

9. 5 amino 6 5 phosphoribosylamino uracil reductase (APRAUR), EC 1.1.1.302
   5 Amino 6 5 phosphoribosylamino uracil + H + Nicotinamide adenine dinucleotide phosphate reduced → 5 Amino 6 5 phosphoribitylamino uracil + Nicotinamide adenine dinucleotide phosphate  (cytosol)
   Genes: YALI0D06501g

10. pyrimidine phosphatase (PMDPHT), EC 3.1.3.-, 3.1.3.104
   5 Amino 6 5 phosphoribitylamino uracil + H2O → 4 1 D Ribitylamino 5 aminouracil + Phosphate  (cytosol)

11. riboflavin kinase mitochondrial (RBFKm), EC 2.7.1.26
   ATP + Riboflavin → ADP + FMN + H  (mitochondria)
   Genes: YALI0B01826g

12. FMN adenylyltransferase (FMNATm), EC 2.7.7.2
   ATP + FMN + H → Flavin adenine dinucleotide oxidized + Diphosphate  (mitochondria)

Genes: YALI0A12573g, YALI0E27093g, YALI0E32681g, YALI0E35222g, YALI0F23067g, YALI0F25773g, YALI0D06501g, YALI0D25564g, YALI0E02288g, YALI0B01826g, YALI0A12045g, YALI0C01111g